Path2Models BMID000000142540: Benzoate degradation
Organism: Mycobacterium tuberculosis str. Beijing/NITR203
7 reactions and 37 genes.
The model assigns no subsystems; reactions are grouped by the KEGG pathway of their KEGG reaction, so a group may be only a fragment of its pathway. Arrows are two-way because the pipeline did not curate directions.

- H2O + crotonoyl-CoA(4-) ⇌ (S)-3-hydroxybutanoyl-CoA(4-) in the intracellular. (S)-3-Hydroxybutanoyl-CoA hydro-lyase (EC 4.2.1.-, 4.2.1.116, 4.2.1.17, 4.2.1.55), encoded by J112_01210 or J112_02425 or J112_03380 or J112_03605 or J112_03615 or J112_04625 or J112_04880 or J112_05245 or J112_05780 or J112_05785 or J112_06155 or J112_06160 or J112_07905 or J112_10310 or J112_13330 or J112_14360 or J112_15165 or J112_16280 or J112_18930 or J112_19110 or J112_20290.
- H(+) + acetoacetyl-CoA(4-) + NADPH ⇌ (S)-3-hydroxybutanoyl-CoA(4-) + NADP(+) in the intracellular. (S)-3-Hydroxybutanoyl-CoA:NADP+ oxidoreductase (EC 1.1.1.157, 1.1.1.35), encoded by J112_02490 or J112_09150 or J112_04625.
- CoA + acetoacetyl-CoA(4-) ⇌ 2 acetyl-CoA(4-) in the intracellular. Acetyl-CoA:acetyl-CoA C-acetyltransferase (EC 2.3.1.16, 2.3.1.9), encoded by J112_01320 or J112_04935 or J112_05800 or J112_06125 or J112_07130 or J112_09950 or J112_18965 or J112_19090 or J112_19145.
- H(+) + NADH(2-) + acetyl-CoA(4-) ⇌ CoA + acetaldehyde + NAD(+) in the intracellular. acetaldehyde:NAD+ oxidoreductase (CoA-acetylating) (EC 1.2.1.10), encoded by J112_19035.
- pyruvate + acetaldehyde ⇌ 4-hydroxy-2-oxopentanoate in the intracellular. 4-hydroxy-2-oxopentanoate pyruvate-lyase (acetaldehyde-forming) (EC 4.1.3.39), encoded by J112_18655 or J112_19030.
- H2O + 2-Hydroxy-2,4-pentadienoate ⇌ 4-hydroxy-2-oxopentanoate in the intracellular. R02601 (EC 4.2.1.-, 4.2.1.80), encoded by J112_19040.
- H(+) + 2-(carboxylatomethyl)-5-oxo-2,5-dihydro-2-furoate(2-) ⇌ CO(2) + 5-oxo-4,5-dihydro-2-furylacetate in the intracellular. 4-Carboxymuconolactone carboxy-lyase (EC 4.1.1.44), encoded by J112_04145.